KBase model GCF_000023865.1: Peptidoglycan biosynthesis
Organism: Saccharomonospora viridis DSM 43017
7 reactions and 5 genes.
The model file names no subsystems; reactions are grouped by the subsystem or pathway that their identifiers have in BiGG, VMH, KEGG or MetaCyc, so a group may be only a fragment of its pathway.

1. Undecaprenyl-diphosphate phosphohydrolase, EC 3.6.1.27
   H2O + Bactoprenyl diphosphate => Phosphate + 2 H+ + Undecaprenylphosphate  (cytosol)
   Genes: SVIR_RS09750

2. UDPMurAc(oyl-L-Ala-D-gamma-Glu-L-Lys-D-Ala-D-Ala):undecaprenyl-phosphate phospho-N-acetylmuramoyl-pentapeptide-transferase, EC 2.7.8.13
   Undecaprenylphosphate + UDPMurAc(oyl-L-Ala-D-gamma-Glu-L-Lys-D-Ala-D-Ala) <=> UMP + MurAc(oyl-L-Ala-D-gamma-Glu-L-Lys-D-Ala-D-Ala)-diphospho- undecaprenol  (cytosol)
   Genes: SVIR_RS13395

3. UDP-N-acetylmuramoyl-L-alanyl-gamma-D-glutamyl-meso-2,6-diaminopimeloyl-D-alanyl-D-alanine:undecaprenyl-phosphate phospho-N-acetylmuramoyl-pentapeptide-transferase, EC 2.7.8.13
   Undecaprenylphosphate + UDP-N-acetylmuramoyl-L-alanyl-D-glutamyl-6-carboxy-L-lysyl-D-alanyl- D-alanine <=> UMP + Undecaprenyl-diphospho-N-acetylmuramoyl-L-alanyl-D-glutamyl-meso-2-6-diaminopimeloyl-D-alanyl-D-alanine  (cytosol)
   Genes: SVIR_RS13395

4. UDP-N-acetyl-D-glucosamine:undecaprenyl-diphospho-N-acetylmuramoyl-L-alanyl-gamma-D-glutamyl-meso-2,6-diaminopimeloyl-D-alanyl-D-alanine 4-beta-N-acetylglucosaminlytransferase, EC 2.4.1.227
   UDP-N-acetylglucosamine + Undecaprenyl-diphospho-N-acetylmuramoyl-L-alanyl-D-glutamyl-meso-2-6-diaminopimeloyl-D-alanyl-D-alanine <=> UDP + Undecaprenyl-diphospho-N-acetylmuramoyl--N-acetylglucosamine-L-ala-D-glu-meso-2-6-diaminopimeloyl-D-ala-D-ala  (cytosol)
   Genes: SVIR_RS13380

5. Undecaprenyl-diphospho-N-acetylmuramoyl-(N-acetylglucosamine)-, EC 6.3.1.2
   ATP + NH3 + Undecaprenyl-diphospho-N-acetylmuramoyl--N-acetylglucosamine-L-ala-D-glu-meso-2-6-diaminopimeloyl-D-ala-D-ala => ADP + Phosphate + H+ + Undecaprenyl-diphospho-N-acetylmuramoyl-(N-acetylglucosamine)-L-alanyl-D-glutaminyl-meso-2,6-diaminopimeloyl-D-alanyl-D-alanine  (cytosol)
   Genes: SVIR_RS03635 and SVIR_RS03670

6. UDP-N-acetyl-D-glucosamine:N-acetyl-alpha-D-muramyl(oyl-L-Ala-gamma-D-Glu-L-Lys-D-Ala-D-Ala)-diphosphoundecaprenol 4-beta-N-acetylglucosaminlytransferase, EC 2.4.1.227
   UDP-N-acetylglucosamine + MurAc(oyl-L-Ala-D-gamma-Glu-L-Lys-D-Ala-D-Ala)-diphospho- undecaprenol <=> UDP + Undecaprenyl-diphospho-N-acetylmuramoyl-(N-acetylglucosamine)-L-alanyl-gamma-D-glutamyl-L-lysyl-D-alanyl-D-alanine  (cytosol)
   Genes: SVIR_RS13380

7. Undecaprenyl-diphospho-N-acetylmuramoyl-(N-acetylglucosamine)-L-alanyl-gamma-D-glutamyl-L-lysyl-D-alanyl-D-alanine:ammonia ligase (ADP-forming), EC 6.3.5.-
   ATP + NH3 + Undecaprenyl-diphospho-N-acetylmuramoyl-(N-acetylglucosamine)-L-alanyl-gamma-D-glutamyl-L-lysyl-D-alanyl-D-alanine => ADP + Phosphate + H+ + Undecaprenyl-diphospho-N-acetylmuramoyl-(N-acetylglucosamine)-L-alanyl-D-isoglutaminyl-L-lysyl-D-alanyl-D-alanine  (cytosol)
   Genes: SVIR_RS03635 and SVIR_RS03670

Genes: SVIR_RS13380, SVIR_RS13395, SVIR_RS03635, SVIR_RS03670, SVIR_RS09750